bin_084 (David-Lee86/min-com-choc): UTP and CTP de novo biosynthesis
Organism: an organism or community that the file does not name
3 reactions and 6 genes.

reaction | equation | compartment | EC | gene rule | PMID
ATP:nucleoside-diphosphate phosphatransferase | ATP + UDP -> ADP + UTP | cytosol | - | bin_084_contig3_493777_494208_- | -
UTP:ammonia ligase(ADP-forming) | ATP + UTP + L-glutamine + H2O -> 2 H+ + ADP + phosphate + CTP + L-glutamate | cytosol | - | bin_084_contig1_873402_875039_- | -
uridylate kinase | ATP + UMP -> ADP + UDP | cytosol | - | (bin_084_contig1_268798_268971_-) or (bin_084_contig1_269078_269428_-) or (bin_084_contig1_450410_451093_-) or (bin_084_contig2_417507_418253_+) | -